One subsystem of AGORA2 Escherichia coli KTE38, a genome-scale metabolic model of Escherichia coli KTE38, version 2.01: 13 reactions and 8 genes.

1. N-Acetyl-D-galactosaminyl-(N-acetylneuraminyl)-D-galactosyl-D-glucosylceramide Hydrolase
   N-Acetyl-D-galactosaminyl-1,4-beta-N-acetylneuraminyl-2,3-alpha-D- galactosyl-1,4-beta-D-glucosylceramide + H2O ⇌ N-acetylneuraminate + GA2  (cytosol)
   Genes: WP_000871499.1

2. (N-Acetylneuraminyl)-D-galactosyl-D-glucosylceramide hydrolase
   beta-D-Galactosyl-1,4-beta-D-glucosylceramide + N-acetylneuraminate ⇌ alpha-N-acetylneuraminosyl-(2->3)-beta-D-galactosyl-(1->4)-beta-D-glucosylceramide(1-) + H2O  (cytosol)
   Genes: WP_000871499.1

3. beta-D-Galactosyl-1,4-beta-D-glucosylceramide galactohydrolase
   beta-D-Galactosyl-1,4-beta-D-glucosylceramide + H2O ⇌ D-Galactose + D-glucosyl-N-acylsphingosine  (cytosol)
   Genes: WG7_RS17085 or WP_016235911.1

4. beta-D-Galactosyl-1,4-beta-D-glucosylceramide galactohydrolase
   beta-D-Galactosyl-1,4-beta-D-glucosylceramide + H2O ⇌ beta D-Galactose + D-glucosyl-N-acylsphingosine  (cytosol)
   Genes: WG7_RS17085 or WP_016235911.1

5. Phosphatidate Phosphatase, EC 3.1.3.4
   ceramide 1-phosphate(2-) + H2O → N-acylsphingosine + phosphate  (cytosol)
   Genes: WP_001298457.1

6. Sphingomyelin Synthase (Homo Sapiens)
   N-acylsphingosine + Phosphatidylcholine → diglyceride + sphingomyelin betaine  (cytosol)
   Genes: WP_000461640.1

7. Sphingomyelin Phosphodiesterase, EC 3.1.4.12
   H2O + sphingomyelin betaine → choline phosphate(1-) + N-acylsphingosine + H+  (cytosol)
   Genes: WG7_RS19640

8. S-Adenosyl-L-Methionine:Phosphodimethylethanolamine N-Methyltransferase, EC 2.1.1.103
   Phosphodimethylethanolamine + S-Adenosyl-L-methionine ⇌ S-Adenosyl-L-homocysteine + choline phosphate(1-)  (cytosol)
   Genes: WP_016235855.1

9. S-Adenosyl-L-Methionine:Methylethanolamine Phosphate N-Methyltransferase, EC 2.1.1.103
   N-methylethanolaminium phosphate(1-) + S-Adenosyl-L-methionine ⇌ Phosphodimethylethanolamine + S-Adenosyl-L-homocysteine + 2 H+  (cytosol)
   Genes: WP_016235855.1

10. Phosphatidate Phosphatase, EC 3.1.3.4
   H2O + sphingosine 1-phosphate(1-) → phosphate + sphingosine(1+)  (cytosol)
   Genes: WP_001298457.1

11. Sialidase, Cytosol (Neu2)
   N-acetylneuraminosyl-D-galactosyl-N-acetyl-D-galactosaminyl-(N-acetylneuraminosyl)-D-galactosyl-D-glucosylceramide dianion + H2O → N-acetylneuraminate + ganglioside GM1  (cytosol)
   Genes: WP_000871499.1

12. Serine C-Palmitoyltransferase, EC 2.3.1.50
   H+ + Palmitoyl-CoA (n-C16:0CoA) + L-serine → (2S)-1-hydroxy-3-oxooctadecan-2-aminium + CO2 + CoA  (cytosol)
   Genes: WP_001572163.1

13. 3-Sn-Phosphatidate Phosphohydrolase Sphingolipid Metabolism, EC 3.1.3.4
   H2O + (2S,3R)-2-azaniumyl-3-hydroxyoctadecyl phosphate → phosphate + sphinganine(1+)  (cytosol)
   Genes: WP_001298457.1

Genes: WP_000871499.1, WG7_RS17085, WP_016235911.1, WP_001298457.1, WG7_RS19640, WP_001572163.1, WP_000461640.1, WP_016235855.1

Subsystem: Sphingolipid metabolism